Phenylobacterium-zucineum (paromita98/RECONSTRUCTION-OF-GENOME-SCALE-METABOLIC-MODEL): N-hydroxy-L-pipecolate biosynthesis
Organism: Phenylobacterium zucineum
4 reactions.

1. L-proline:NAD+ 2-oxidoreductase (rxn00928_c0), EC 1.5.1.1
   2 H+ + NADH + 1-Pyrroline-2-carboxylate => NAD + L-Proline  (cytosol)

2. L-proline:NADP+ 2-oxidoreductase (rxn00930_c0), EC 1.5.1.1
   2 H+ + NADPH + 1-Pyrroline-2-carboxylate => NADP + L-Proline  (cytosol)

3. L-Pipecolate:NAD+ 2-oxidoreductase (rxn01578_c0), EC 1.5.1.1
   NAD + L-Pipecolate => 2 H+ + NADH + delta1-Piperideine-2-carboxylate  (cytosol)

4. L-Pipecolate:NADP+ 2-oxidoreductase (rxn01579_c0), EC 1.5.1.1
   NADP + L-Pipecolate => 2 H+ + NADPH + delta1-Piperideine-2-carboxylate  (cytosol)